Naphthalene degradation in Octadecabacter arcticus 238
Subsystem of KBase model GCF_000155735.2, a genome-scale metabolic model of Octadecabacter arcticus 238. It holds 3 reactions and 1 gene.
The model file names no subsystems; reactions are grouped by the subsystem or pathway that their identifiers have in BiGG, VMH, KEGG or MetaCyc, so a group may be only a fragment of its pathway.

- NADH + O2 + 2 H+ + 3-Methylsalicylate → H2O + NAD + CO2 + 3-Methylcatechol in the cytosol. salicylate,NADH:oxygen oxidoreductase (1-hydroxylating,decarboxylating) (EC 1.14.13.1), encoded by OA238_RS12560.
- NADH + O2 + 2 H+ + m-Cresotic acid → H2O + NAD + CO2 + 4-Methylcatechol in the cytosol. salicylate,NADH:oxygen oxidoreductase (1-hydroxylating,decarboxylating) (EC 1.14.13.1), encoded by OA238_RS12560.
- NADH + O2 + 2 H+ + 4-Hydroxymethylsalicylate → H2O + NAD + CO2 + 4-Hydroxymethylcatechol in the cytosol. salicylate,NADH:oxygen oxidoreductase (1-hydroxylating,decarboxylating) (EC 1.14.13.1), encoded by OA238_RS12560.